# Phenylalanine metabolism - Burkholderia sp. THE68
KEGG pathway burt00360
Organism: Burkholderia sp. THE68 (Prokaryotes > Bacteria > Betaproteobacteria > Burkholderia)
Derived from the reference map by orthology, which does not show that the pathway is active here.
Only part of this genome's gene assignments is listed here.
Class: Metabolism > Amino acid metabolism

[Reactions]
  trans-Cinnamate => cis-3-(3-Carboxyethenyl)-3,5-cyclohexadiene-1,2-diol. trans-Cinnamate + Oxygen + NADH + H+ <=> cis-3-(3-Carboxyethenyl)-3,5-cyclohexadiene-1,2-diol + NAD+ (R06783, EC 1.14.12.19). Catalysed by 3-phenylpropionate/trans-cinnamate dioxygenase ferredoxin reductase component: BTHE68_57100, BTHE68_70010; 3-phenylpropionate/trans-cinnamate dioxygenase ferredoxin component: BTHE68_54610.
  4-Hydroxy-2-oxopentanoate => Acetaldehyde. Acetaldehyde + Pyruvate <=> 4-Hydroxy-2-oxopentanoate (R00750, EC 4.1.3.39). Catalysed by 4-hydroxy 2-oxovalerate aldolase: mhpE (BTHE68_57050).
  Acetaldehyde <=> Acetyl-CoA. Acetaldehyde + CoA + NAD+ <=> Acetyl-CoA + NADH + H+ (R00228, EC 1.2.1.10). Catalysed by acetaldehyde dehydrogenase: mhpF (BTHE68_57040).
  Phenylacetic acid => Phenylacetyl-CoA. ATP + Phenylacetic acid + CoA <=> AMP + Diphosphate + Phenylacetyl-CoA (R02539, EC 6.2.1.30). Catalysed by phenylacetate-CoA ligase: BTHE68_53180.
  Phenylacetyl-CoA => 2-(1,2-Epoxy-1,2-dihydrophenyl)acetyl-CoA. Phenylacetyl-CoA + Oxygen + NADPH + H+ <=> 2-(1,2-Epoxy-1,2-dihydrophenyl)acetyl-CoA + H2O + NADP+ (R09838, EC 1.14.13.149). Catalysed by ring-1,2-phenylacetyl-CoA epoxidase subunit PaaA: paaA_1 (BTHE68_13310), paaA_3 (BTHE68_23560); ring-1,2-phenylacetyl-CoA epoxidase subunit PaaB: paaB_1 (BTHE68_13300), paaB_2 (BTHE68_23570); ring-1,2-phenylacetyl-CoA epoxidase subunit PaaC: paaC_1 (BTHE68_13290), paaC_2 (BTHE68_23580); ring-1,2-phenylacetyl-CoA epoxidase subunit PaaD: paaD_1 (BTHE68_13280), paaD_2 (BTHE68_23590); ring-1,2-phenylacetyl-CoA epoxidase subunit PaaE: paaE_1 (BTHE68_13270), paaE_2 (BTHE68_23600).
  Phenylpropanoate => cis-3-(Carboxy-ethyl)-3,5-cyclo-hexadiene-1,2-diol. Phenylpropanoate + Oxygen + NADH + H+ <=> cis-3-(Carboxy-ethyl)-3,5-cyclo-hexadiene-1,2-diol + NAD+ (R06782, EC 1.14.12.19). Catalysed by 3-phenylpropionate/trans-cinnamate dioxygenase ferredoxin reductase component: BTHE68_57100, BTHE68_70010; 3-phenylpropionate/trans-cinnamate dioxygenase ferredoxin component: BTHE68_54610.
  Phenylacetyl-CoA => Phenylacetic acid. Phenylacetyl-CoA + H2O <=> Phenylacetic acid + CoA (R09840, EC 3.1.2.-). Catalysed by acyl-CoA thioesterase: paaI (BTHE68_21970).
  Phenyllactate <=> Phenylpyruvate. Phenyllactate + NAD+ <=> Phenylpyruvate + NADH + H+ (R01370, EC 1.1.1.237). Catalysed by hydroxycarboxylate dehydrogenase B: ybiC (BTHE68_32630).
  Phenylpyruvate <=> L-Phenylalanine. L-Phenylalanine + 2-Oxoglutarate <=> Phenylpyruvate + L-Glutamate (R00694, EC 2.6.1.57, 2.6.1.9). Catalysed by histidinol-phosphate aminotransferase: hisC2 (BTHE68_02270), hisC1 (BTHE68_22610); aromatic-amino-acid transaminase: tyrB-2 (BTHE68_09200), tyrB-1 (BTHE68_61890), tyrB1 (BTHE68_66500).
  D-Phenylalanine => Phenylpyruvate. D-Phenylalanine + H2O + Quinone <=> Phenylpyruvate + Ammonia + Hydroquinone (R01374, EC 1.4.5.1). Catalysed by D-amino-acid dehydrogenase: dadA (BTHE68_18510), dadA3 (BTHE68_52260).
  D-Phenylalanine <=> Phenylpyruvate. D-Phenylalanine + 2-Oxoglutarate <=> Phenylpyruvate + D-Glutamate (R01582, EC 2.6.1.21). Catalysed by D-alanine transaminase: BTHE68_01640.
  2-Phenylacetamide => Phenylacetic acid. 2-Phenylacetamide + H2O <=> Phenylacetic acid + Ammonia (R02540, EC 3.5.1.4). Catalysed by amidase: amiE (BTHE68_40300).
  L-Phenylalanine => 2-Phenylacetamide. L-Phenylalanine + Oxygen <=> 2-Phenylacetamide + CO2 (R00698, EC 1.11.1.21). Catalysed by catalase-peroxidase: katG (BTHE68_62130).
  Phenyllactate <=> Phenylpyruvate. Phenyllactate + NADP+ <=> Phenylpyruvate + NADPH + H+ (R01371, EC 1.1.1.237). Catalysed by hydroxycarboxylate dehydrogenase B: ybiC.
